Lactobacillus plantarum strain FlyG20.1.4 (Tjmoutinho/Lactobacillus): Lysine degradation
Organism: Lactiplantibacillus plantarum
3 reactions and 2 genes.
The model file names no subsystems; reactions are grouped by the subsystem or pathway that their identifiers have in BiGG, VMH, KEGG or MetaCyc, so a group may be only a fragment of its pathway.

reaction | equation | compartment | EC | gene rule | PMID
rxn02170_c: L-3-Aminobutyryl-CoA ammonia-lyase | L-3-Aminobutyryl-CoA <-> NH3 + H+ + Crotonyl-CoA | cytosol | 4.3.1.14 | 1590_._608_._peg_._3175 | -
rxn02916_c: 6-Amino-2-oxohexanoate cyclation | 2-Oxo-6-aminocaproate -> H2O + H+ + delta1-Piperideine-2-carboxylate | cytosol | - | - | -
rxn00314_c: N2-(D-1-carboxylethyl)-L-lysine:NADP+ oxidoreductase (L-lysine-forming) | H2O + NADP + Lysopine <-> NADPH + Pyruvate + L-Lysine + H+ | cytosol | 1.5.1.16 | 1590_._608_._peg_._1314 | -